One subsystem of Lactobacillus rhamnosus strain Lrh29 (Tjmoutinho/Lactobacillus), a genome-scale metabolic model of Lacticaseibacillus rhamnosus: 6 reactions and 7 genes.
The model file names no subsystems; reactions are grouped by the subsystem or pathway that their identifiers have in BiGG, VMH, KEGG or MetaCyc, so a group may be only a fragment of its pathway.

- Oxaloacetate + Pretyrosine <-> L-Aspartate + Prephenate in the cytosol. L-arogenate:2-oxoglutarate aminotransferase (EC 2.6.1.57, 2.6.1.78), encoded by 47715_._141_._peg_._1310 or 47715_._141_._peg_._1968.
- Anthranilate + PRPP -> PPi + H+ + N-5-phosphoribosyl-anthranilate in the cytosol. N-(5-Phospho-D-ribosyl)anthranilate:pyrophosphate phosphoribosyl-transferase (EC 2.4.2.18), encoded by 47715_._141_._peg_._2492.
- N-5-phosphoribosyl-anthranilate <-> 1-(2-carboxyphenylamino)-1-deoxyribulose 5-phosphate in the cytosol. N-(5-Phospho-beta-D-ribosyl)anthranilate ketol-isomerase (EC 5.3.1.24), encoded by 47715_._141_._peg_._2490.
- H+ + 1-(2-carboxyphenylamino)-1-deoxyribulose 5-phosphate -> H2O + CO2 + Indoleglycerol phosphate in the cytosol. 1-(2-Carboxyphenylamino)-1-deoxy-D-ribulose-5-phosphate carboxy-lyase(cyclizing) (EC 4.1.1.48), encoded by 47715_._141_._peg_._2491.
- Indoleglycerol phosphate <-> Glyceraldehyde3-phosphate + indol in the cytosol. (1S,2R)-1-C-(indol-3-yl)glycerol 3-phosphate D-glyceraldehyde-3-phosphate-lyase (EC 4.1.2.8, 4.2.1.20), encoded by 47715_._141_._peg_._2488 and 47715_._141_._peg_._2489.
- L-Serine + indol -> H2O + L-Tryptophan in the cytosol. L-serine hydro-lyase (adding indole; L-tryptophan-forming) (EC 4.2.1.122, 4.2.1.20), encoded by 47715_._141_._peg_._2488 and 47715_._141_._peg_._2489.

Subsystem: Phenylalanine, tyrosine and tryptophan biosynthesis